# Biosynthesis of secondary metabolites - Lacticaseibacillus rhamnosus LOCK908 (part 2 of 2)
KEGG pathway lrc01110
Organism: Lacticaseibacillus rhamnosus LOCK908 (Prokaryotes > Bacteria > Bacilli > Lacticaseibacillus)
Projected from a reference pathway through KEGG orthologs, so not all of it need apply to this organism.

[Further reactions]
2-Oxoglutarate <=> Succinyl-CoA. 2-Oxoglutarate + CoA + NAD+ <=> Succinyl-CoA + CO2 + NADH + H+ (R08549, EC 1.2.1.105). Catalysed by dihydrolipoyl dehydrogenase: LOCK908_1374.
L-Glutamate <=> 2-Oxoglutarate. 2 L-Glutamate + NADP+ <=> L-Glutamine + 2-Oxoglutarate + NADPH + H+ (R00114, EC 1.4.1.13). Catalysed by glutamate synthase (NADPH) large chain: LOCK908_2609; glutamate synthase (NADPH) small chain: LOCK908_2608.
L-Glutamate <=> L-Glutamyl 5-phosphate. ATP + L-Glutamate <=> ADP + L-Glutamyl 5-phosphate (R00239, EC 2.7.2.11). Catalysed by glutamate 5-kinase: LOCK908_2426.
3-Phospho-D-glycerate <=> 3-Phospho-D-glyceroyl phosphate. ATP + 3-Phospho-D-glycerate <=> ADP + 3-Phospho-D-glyceroyl phosphate (R01512, EC 2.7.2.3). Catalysed by phosphoglycerate kinase: LOCK908_1009.
3-Phospho-D-glycerate <=> 3-Phosphonooxypyruvate. 3-Phospho-D-glycerate + NAD+ <=> 3-Phosphonooxypyruvate + NADH + H+ (R01513, EC 1.1.1.95). Catalysed by D-3-phosphoglycerate dehydrogenase / 2-oxoglutarate reductase: LOCK908_0407.
L-Serine <=> Pyruvate. L-Serine <=> Pyruvate + Ammonia (R00220, EC 4.3.1.17). Catalysed by L-serine dehydratase: LOCK908_1268, LOCK908_1269.
L-Cystathionine <=> L-Homocysteine. L-Cystathionine + H2O <=> L-Homocysteine + Ammonia + Pyruvate (R01286, EC 4.4.1.13). Catalysed by cysteine-S-conjugate beta-lyase: LOCK908_0565; cysteine-S-conjugate beta-lyase: LOCK908_0342, LOCK908_0468, LOCK908_0922.
2-Oxo-5-methylthiopentanoic acid <=> Homomethionine. 2-Oxo-5-methylthiopentanoic acid + L-Amino acid <=> Homomethionine + 2-Oxo acid (R08622, EC 2.6.1.-). Catalysed by branched-chain amino acid aminotransferase: LOCK908_2094.
L-Homocysteine <=> L-Methionine. 5-Methyltetrahydropteroyltri-L-glutamate + L-Homocysteine <=> Tetrahydropteroyltri-L-glutamate + L-Methionine (R04405, EC 2.1.1.14). Catalysed by 5-methyltetrahydropteroyltriglutamate--homocysteine methyltransferase: LOCK908_0587.
2-Phospho-D-glycerate <=> Phosphoenolpyruvate. 2-Phospho-D-glycerate <=> Phosphoenolpyruvate + H2O (R00658, EC 4.2.1.11). Catalysed by enolase 1/2/3: LOCK908_1011.
2-Phospho-D-glycerate <=> 3-Phospho-D-glycerate (R01518, EC 5.4.2.11). Catalysed by 2,3-bisphosphoglycerate-dependent phosphoglycerate mutase: LOCK908_2208, LOCK908_2410.
Ammonia <=> L-Glutamine. L-Glutamine + H2O <=> L-Glutamate + Ammonia (R00256, EC 3.5.1.2, 6.3.5.5). Catalysed by carbamoyl-phosphate synthase large subunit: LOCK908_1515; carbamoyl-phosphate synthase small subunit: LOCK908_1516; phosphoribosylformylglycinamidine synthase subunit PurQ / glutaminase: LOCK908_1846.
L-Proline <=> (S)-1-Pyrroline-5-carboxylate. L-Proline + NAD+ <=> (S)-1-Pyrroline-5-carboxylate + NADH + H+ (R01248, EC 1.5.1.2). Catalysed by pyrroline-5-carboxylate reductase: LOCK908_1901.
L-Proline <=> (S)-1-Pyrroline-5-carboxylate. L-Proline + NADP+ <=> (S)-1-Pyrroline-5-carboxylate + NADPH + H+ (R01251, EC 1.5.1.2). Catalysed by pyrroline-5-carboxylate reductase: LOCK908_1901.
ATP + Glycerol <=> ADP + sn-Glycerol 3-phosphate (R00847, EC 2.7.1.30). Catalysed by glycerol kinase: LOCK908_0629, LOCK908_2733.
Phosphatidate <=> CDP-diacylglycerol. CTP + Phosphatidate <=> Diphosphate + CDP-diacylglycerol (R01799, EC 2.7.7.41). Catalysed by phosphatidate cytidylyltransferase: LOCK908_1658.
Phosphatidate <=> 1-Acyl-sn-glycerol 3-phosphate. Phosphatidate + CoA <=> 1-Acyl-sn-glycerol 3-phosphate + Acyl-CoA (R02241, EC 2.3.1.51). Catalysed by 1-acyl-sn-glycerol-3-phosphate acyltransferase: LOCK908_1668.
1,2-Diacyl-sn-glycerol <=> Phosphatidate. ATP + 1,2-Diacyl-sn-glycerol <=> ADP + Phosphatidate (R02240, EC 2.7.1.107). Catalysed by diacylglycerol kinase (ATP): LOCK908_1118.
ADP <=> ATP. ATP + NDP <=> ADP + Nucleoside triphosphate (R00331, EC 2.7.4.6). Catalysed by nucleoside-diphosphate kinase: LOCK908_0725.
L-Glutamate 5-semialdehyde <=> L-Glutamyl 5-phosphate. L-Glutamate 5-semialdehyde + Orthophosphate + NADP+ <=> L-Glutamyl 5-phosphate + NADPH + H+ (R03313, EC 1.2.1.41). Catalysed by glutamate-5-semialdehyde dehydrogenase: LOCK908_2425.
L-Ornithine <=> Putrescine. L-Ornithine <=> Putrescine + CO2 (R00670, EC 4.1.1.17). Catalysed by ornithine decarboxylase: LOCK908_1736.
sn-Glycerol 3-phosphate <=> Glycerone phosphate. sn-Glycerol 3-phosphate + NAD+ <=> Glycerone phosphate + NADH + H+ (R00842, EC 1.1.1.94). Catalysed by glycerol-3-phosphate dehydrogenase (NAD(P)+): LOCK908_0984.
sn-Glycerol 3-phosphate <=> Glycerone phosphate. sn-Glycerol 3-phosphate + NADP+ <=> Glycerone phosphate + NADPH + H+ (R00844, EC 1.1.1.94). Catalysed by glycerol-3-phosphate dehydrogenase (NAD(P)+): LOCK908_0984.
sn-Glycerol 3-phosphate <=> Glycerone phosphate. sn-Glycerol 3-phosphate + Oxygen <=> Glycerone phosphate + Hydrogen peroxide (R00846, EC 1.1.3.21). Catalysed by alpha-glycerophosphate oxidase: LOCK908_0628.
sn-Glycerol 3-phosphate <=> 1-Acyl-sn-glycerol 3-phosphate. Acyl phosphate + sn-Glycerol 3-phosphate <=> 1-Acyl-sn-glycerol 3-phosphate + Orthophosphate (R12241, EC 2.3.1.275). Catalysed by acyl phosphate:glycerol-3-phosphate acyltransferase: LOCK908_1476.
D-Ribulose 5-phosphate <=> D-Xylulose 5-phosphate (R01529, EC 5.1.3.1). Catalysed by ribulose-phosphate 3-epimerase: LOCK908_1702.
D-Fructose 6-phosphate <=> D-Fructose 1,6-bisphosphate. ATP + D-Fructose 6-phosphate <=> ADP + D-Fructose 1,6-bisphosphate (R00756, EC 2.7.1.11). Catalysed by 6-phosphofructokinase 1: LOCK908_1426.
D-Fructose 1,6-bisphosphate <=> Glycerone phosphate + D-Glyceraldehyde 3-phosphate (R01068, EC 4.1.2.13). Catalysed by fructose-bisphosphate aldolase, class II: LOCK908_0188, LOCK908_0396, LOCK908_0410, LOCK908_0419, LOCK908_0455, LOCK908_0526.
D-Glyceraldehyde 3-phosphate <=> Glycerone phosphate (R01015, EC 5.3.1.1). Catalysed by triosephosphate isomerase (TIM): LOCK908_1010.
D-Glyceraldehyde 3-phosphate <=> 3-Phospho-D-glyceroyl phosphate. D-Glyceraldehyde 3-phosphate + Orthophosphate + NAD+ <=> 3-Phospho-D-glyceroyl phosphate + NADH + H+ (R01061, EC 1.2.1.12). Catalysed by glyceraldehyde 3-phosphate dehydrogenase (phosphorylating): LOCK908_1008.
D-Ribose 5-phosphate <=> 5-Phospho-alpha-D-ribose 1-diphosphate. ATP + D-Ribose 5-phosphate <=> AMP + 5-Phospho-alpha-D-ribose 1-diphosphate (R01049, EC 2.7.6.1). Catalysed by ribose-phosphate pyrophosphokinase: LOCK908_2643, LOCK908_2959.
D-Ribose 5-phosphate <=> D-Ribulose 5-phosphate (R01056, EC 5.3.1.6). Catalysed by ribose 5-phosphate isomerase A: LOCK908_2775.
D-Fructose 6-phosphate <=> D-Fructose 1,6-bisphosphate. D-Fructose 1,6-bisphosphate + H2O <=> D-Fructose 6-phosphate + Orthophosphate (R00762, EC 3.1.3.11). Catalysed by fructose-1,6-bisphosphatase III: LOCK908_2098.
L-2-Aminoadipate <=> 2-Oxoadipate. L-2-Aminoadipate + 2-Oxoglutarate <=> 2-Oxoadipate + L-Glutamate (R01939, EC 2.6.1.39). Catalysed by 2-aminoadipate transaminase: LOCK908_2721.
2-Oxoadipate <=> Glutaryl-CoA. 2-Oxoadipate + CoA + NAD+ <=> Glutaryl-CoA + CO2 + NADH + H+ (R01933, EC 1.2.1.-). Catalysed by dihydrolipoyl dehydrogenase: LOCK908_1374.
Indole <=> L-Tryptophan. L-Serine + Indole <=> L-Tryptophan + H2O (R00674, EC 4.2.1.20). Catalysed by tryptophan synthase alpha chain: LOCK908_0090; tryptophan synthase beta chain: LOCK908_0091.
2,3,4,5-Tetrahydrodipicolinate <=> N-Acetyl-L-2-amino-6-oxopimelate. 2,3,4,5-Tetrahydrodipicolinate + Acetyl-CoA + H2O <=> N-Acetyl-L-2-amino-6-oxopimelate + CoA (R04364, EC 2.3.1.89). Catalysed by tetrahydrodipicolinate N-acetyltransferase: LOCK908_0108.
(S)-Malate <=> Fumarate. (S)-Malate <=> Fumarate + H2O (R01082, EC 4.2.1.2). Catalysed by fumarate hydratase, class II: LOCK908_2473.
D-Glucose 1-phosphate <=> alpha-D-Glucose 6-phosphate (R00959, EC 5.4.2.2). Catalysed by phosphoglucomutase: LOCK908_0986.
alpha-D-Glucose 6-phosphate <=> beta-D-Glucose 6-phosphate (R02739, EC 5.3.1.9). Catalysed by glucose-6-phosphate isomerase: LOCK908_1188.
beta-D-Glucose 6-phosphate <=> D-Glucono-1,5-lactone 6-phosphate. beta-D-Glucose 6-phosphate + NADP+ <=> D-Glucono-1,5-lactone 6-phosphate + NADPH + H+ (R02736, EC 1.1.1.363, 1.1.1.49). Catalysed by glucose-6-phosphate 1-dehydrogenase: LOCK908_0753.
D-Glucono-1,5-lactone 6-phosphate <=> 6-Phospho-D-gluconate. D-Glucono-1,5-lactone 6-phosphate + H2O <=> 6-Phospho-D-gluconate (R02035, EC 3.1.1.31). Catalysed by 6-phosphogluconolactonase: LOCK908_0936.
6-Phospho-D-gluconate <=> D-Ribulose 5-phosphate. 6-Phospho-D-gluconate + NADP+ <=> D-Ribulose 5-phosphate + CO2 + NADPH + H+ (R01528, EC 1.1.1.44). Catalysed by 6-phosphogluconate dehydrogenase: LOCK908_0274, LOCK908_1764.
6-Phospho-D-gluconate <=> D-Ribulose 5-phosphate. 6-Phospho-D-gluconate + NAD+ <=> D-Ribulose 5-phosphate + CO2 + NADH + H+ (R10221, EC 1.1.1.343). Catalysed by 6-phosphogluconate dehydrogenase: LOCK908_0274, LOCK908_1764.
beta-D-Glucose 6-phosphate <=> D-Glucono-1,5-lactone 6-phosphate. beta-D-Glucose 6-phosphate + NAD+ <=> D-Glucono-1,5-lactone 6-phosphate + NADH + H+ (R10907, EC 1.1.1.363). Catalysed by glucose-6-phosphate 1-dehydrogenase: LOCK908_0753.
alpha-D-Glucose 6-phosphate <=> beta-D-Fructose 6-phosphate (R02740, EC 5.3.1.9). Catalysed by glucose-6-phosphate isomerase: LOCK908_1188.
alpha-D-Glucose 6-phosphate <=> D-Fructose 6-phosphate (R13199, EC 5.3.1.9). Catalysed by glucose-6-phosphate isomerase: LOCK908_1188.
D-Glucose 1-phosphate <=> D-Glucose 6-phosphate (R08639, EC 5.4.2.2). Catalysed by phosphoglucomutase: LOCK908_0986.
D-Glucose 6-phosphate <=> D-Glucose. ATP + D-Glucose <=> ADP + D-Glucose 6-phosphate (R00299, EC 2.7.1.2). Catalysed by glucokinase: LOCK908_1741.
D-Gluconic acid <=> 6-Phospho-D-gluconate. ATP + D-Gluconic acid <=> ADP + 6-Phospho-D-gluconate (R01737, EC 2.7.1.12). Catalysed by gluconokinase: LOCK908_0275.
D-Glucose 6-phosphate <=> D-Fructose 6-phosphate (R00771, EC 5.3.1.9). Catalysed by glucose-6-phosphate isomerase: LOCK908_1188.
1D-myo-Inositol 3-phosphate <=> myo-Inositol. 1D-myo-Inositol 3-phosphate + H2O <=> myo-Inositol + Orthophosphate (R01187, EC 3.1.3.25). Catalysed by myo-inositol-1(or 4)-monophosphatase: LOCK908_1377.
myo-Inositol <=> 2,4,6/3,5-Pentahydroxycyclohexanone. myo-Inositol + NAD+ <=> 2,4,6/3,5-Pentahydroxycyclohexanone + NADH + H+ (R01183, EC 1.1.1.18). Catalysed by myo-inositol 2-dehydrogenase / D-chiro-inositol 1-dehydrogenase: LOCK908_0266, LOCK908_0267.
Starch <=> D-Glucose 1-phosphate. Starch + Orthophosphate <=> Amylose + D-Glucose 1-phosphate (R02111, EC 2.4.1.1). Catalysed by glycogen phosphorylase: LOCK908_2089.
Starch <=> Maltose + Dextrin. Starch <=> Dextrin + Maltose (R02112, EC 3.2.1.133). Catalysed by cyclomaltodextrinase / maltogenic alpha-amylase / neopullulanase: LOCK908_1020.
Maltodextrin <=> Maltose. Maltodextrin + H2O <=> Maltose (R11262, EC 3.2.1.133). Catalysed by cyclomaltodextrinase / maltogenic alpha-amylase / neopullulanase: LOCK908_1020.
Penicillin <=> Penicilloic acid. Penicillin + H2O <=> Penicilloic acid (R06363, EC 3.5.2.6). Catalysed by beta-lactamase class A: LOCK908_2850.
Fe-coproporphyrin III <=> Coproporphyrin III. Fe-coproporphyrin III + 2 H+ <=> Coproporphyrin III + Fe2+ (R11329, EC 4.99.1.9). Catalysed by protoporphyrin/coproporphyrin ferrochelatase: LOCK908_2044.
AMP <=> ADP. ATP + AMP <=> 2 ADP (R00127, EC 2.7.4.3). Catalysed by adenylate kinase: LOCK908_2536.
IMP <=> 1-(5'-Phosphoribosyl)-5-formamido-4-imidazolecarboxamide. IMP + H2O <=> 1-(5'-Phosphoribosyl)-5-formamido-4-imidazolecarboxamide (R01127, EC 3.5.4.10). Catalysed by phosphoribosylaminoimidazolecarboxamide formyltransferase / IMP cyclohydrolase: LOCK908_1841.
IMP <=> Xanthosine 5'-phosphate. IMP + NAD+ + H2O <=> Xanthosine 5'-phosphate + NADH + H+ (R01130, EC 1.1.1.205). Catalysed by IMP dehydrogenase: LOCK908_0247.
Xanthosine 5'-phosphate <=> Xanthine. Xanthosine 5'-phosphate + Diphosphate <=> Xanthine + 5-Phospho-alpha-D-ribose 1-diphosphate (R02142, EC 2.4.2.22, 2.4.2.8). Catalysed by hypoxanthine phosphoribosyltransferase: LOCK908_2592; xanthine phosphoribosyltransferase: LOCK908_1176.
Xanthosine <=> Xanthine. Xanthosine + Orthophosphate <=> Xanthine + alpha-D-Ribose 1-phosphate (R02297, EC 2.4.2.1). Catalysed by purine-nucleoside phosphorylase: LOCK908_0313.
L-Asparagine <=> L-Aspartate. L-Asparagine + H2O <=> L-Aspartate + Ammonia (R00485, EC 3.5.1.1). Catalysed by L-asparaginase: LOCK908_2310.
L-Asparagine <=> L-Aspartate. ATP + L-Aspartate + L-Glutamine + H2O <=> AMP + Diphosphate + L-Asparagine + L-Glutamate (R00578, EC 6.3.5.4). Catalysed by asparagine synthase (glutamine-hydrolysing): LOCK908_2237.
(S)-Lactate <=> Pyruvate. (S)-Lactate + NAD+ <=> Pyruvate + NADH + H+ (R00703, EC 1.1.1.27). Catalysed by L-lactate dehydrogenase: LOCK908_0596, LOCK908_1375, LOCK908_2601, LOCK908_2673.
Ethanol <=> Acetaldehyde. Ethanol + NAD+ <=> Acetaldehyde + NADH + H+ (R00754, EC 1.1.1.1). Catalysed by acetaldehyde dehydrogenase / alcohol dehydrogenase: LOCK908_0750.
5-Phosphoribosylamine <=> 5-Phospho-alpha-D-ribose 1-diphosphate. 5-Phosphoribosylamine + Diphosphate + L-Glutamate <=> L-Glutamine + 5-Phospho-alpha-D-ribose 1-diphosphate + H2O (R01072, EC 2.4.2.14). Catalysed by amidophosphoribosyltransferase: LOCK908_1844.
L-Leucine <=> 4-Methyl-2-oxopentanoate. L-Leucine + 2-Oxoglutarate <=> 4-Methyl-2-oxopentanoate + L-Glutamate (R01090, EC 2.6.1.42). Catalysed by branched-chain amino acid aminotransferase: LOCK908_2094.
alpha-D-Glucose <=> beta-D-Glucose (R01602, EC 5.1.3.3). Catalysed by aldose 1-epimerase: LOCK908_0640.
beta-D-Glucose <=> beta-D-Glucose 6-phosphate. ATP + beta-D-Glucose <=> ADP + beta-D-Glucose 6-phosphate (R01600, EC 2.7.1.2). Catalysed by glucokinase: LOCK908_1741.
Apo-[acyl-carrier protein] <=> Acyl-carrier protein. CoA + Apo-[acyl-carrier protein] <=> Adenosine 3',5'-bisphosphate + Acyl-carrier protein (R01625, EC 2.7.8.7). Catalysed by holo-[acyl-carrier protein] synthase: LOCK908_2616.
alpha-D-Glucose <=> alpha-D-Glucose 6-phosphate. ATP + alpha-D-Glucose <=> ADP + alpha-D-Glucose 6-phosphate (R01786, EC 2.7.1.2). Catalysed by glucokinase: LOCK908_1741.
Bilirubin beta-diglucuronide <=> D-Urobilinogen. Bilirubin beta-diglucuronide + 2 H2O + 3 Reduced acceptor <=> D-Urobilinogen + 2 D-Glucuronate + 3 Acceptor (R04979, EC 3.2.1.31). Catalysed by beta-glucuronidase: LOCK908_0045.
Prunasin <=> Mandelonitrile. Prunasin + H2O <=> Mandelonitrile + D-Glucose (R02558, EC 3.2.1.21). Catalysed by beta-glucosidase: LOCK908_0672.
N6-Acetyl-LL-2,6-diaminoheptanedioate <=> LL-2,6-Diaminoheptanedioate. N6-Acetyl-LL-2,6-diaminoheptanedioate + H2O <=> Acetate + LL-2,6-Diaminoheptanedioate (R02733, EC 3.5.1.47). Catalysed by N-acetyldiaminopimelate deacetylase: LOCK908_0107.
Prunasin <=> Amygdalin. Prunasin + D-Glucose <=> Amygdalin + H2O (R02985, EC 3.2.1.21). Catalysed by beta-glucosidase: LOCK908_0672.
5-Phosphoribosylamine <=> 5'-Phosphoribosylglycinamide. ATP + 5-Phosphoribosylamine + Glycine <=> ADP + Orthophosphate + 5'-Phosphoribosylglycinamide (R04144, EC 6.3.4.13). Catalysed by phosphoribosylamine---glycine ligase: LOCK908_1839.
5'-Phosphoribosylglycinamide <=> 5'-Phosphoribosyl-N-formylglycinamide. 10-Formyltetrahydrofolate + 5'-Phosphoribosylglycinamide <=> Tetrahydrofolate + 5'-Phosphoribosyl-N-formylglycinamide (R04325, EC 2.1.2.2). Catalysed by phosphoribosylglycinamide formyltransferase 1: LOCK908_1842.
5'-Phosphoribosyl-N-formylglycinamide <=> 2-(Formamido)-N1-(5'-phosphoribosyl)acetamidine. ATP + 5'-Phosphoribosyl-N-formylglycinamide + L-Glutamine + H2O <=> ADP + Orthophosphate + 2-(Formamido)-N1-(5'-phosphoribosyl)acetamidine + L-Glutamate (R04463, EC 6.3.5.3). Catalysed by phosphoribosylformylglycinamidine synthase subunit PurS: LOCK908_1847; phosphoribosylformylglycinamidine synthase subunit PurQ / glutaminase: LOCK908_1846; phosphoribosylformylglycinamidine synthase subunit PurL: LOCK908_1845.
2-(Formamido)-N1-(5'-phosphoribosyl)acetamidine <=> Aminoimidazole ribotide. ATP + 2-(Formamido)-N1-(5'-phosphoribosyl)acetamidine <=> ADP + Orthophosphate + Aminoimidazole ribotide (R04208, EC 6.3.3.1). Catalysed by phosphoribosylformylglycinamidine cyclo-ligase: LOCK908_1843.
Aminoimidazole ribotide <=> 5-Carboxyamino-1-(5-phospho-D-ribosyl)imidazole. ATP + Aminoimidazole ribotide + HCO3- <=> ADP + Orthophosphate + 5-Carboxyamino-1-(5-phospho-D-ribosyl)imidazole (R07404, EC 6.3.4.18). Catalysed by 5-(carboxyamino)imidazole ribonucleotide synthase: LOCK908_1178, LOCK908_1849.
5-Carboxyamino-1-(5-phospho-D-ribosyl)imidazole <=> 1-(5-Phospho-D-ribosyl)-5-amino-4-imidazolecarboxylate (R07405, EC 5.4.99.18). Catalysed by 5-(carboxyamino)imidazole ribonucleotide mutase: LOCK908_1850.
1-(5-Phospho-D-ribosyl)-5-amino-4-imidazolecarboxylate <=> 1-(5'-Phosphoribosyl)-5-amino-4-(N-succinocarboxamide)-imidazole. ATP + 1-(5-Phospho-D-ribosyl)-5-amino-4-imidazolecarboxylate + L-Aspartate <=> ADP + Orthophosphate + 1-(5'-Phosphoribosyl)-5-amino-4-(N-succinocarboxamide)-imidazole (R04591, EC 6.3.2.6). Catalysed by phosphoribosylaminoimidazole-succinocarboxamide synthase: LOCK908_1848.
1-(5'-Phosphoribosyl)-5-amino-4-(N-succinocarboxamide)-imidazole <=> 1-(5'-Phosphoribosyl)-5-amino-4-imidazolecarboxamide. 1-(5'-Phosphoribosyl)-5-amino-4-(N-succinocarboxamide)-imidazole <=> Fumarate + 1-(5'-Phosphoribosyl)-5-amino-4-imidazolecarboxamide (R04559, EC 4.3.2.2). Catalysed by adenylosuccinate lyase: LOCK908_1179.
1-(5'-Phosphoribosyl)-5-amino-4-imidazolecarboxamide <=> 1-(5'-Phosphoribosyl)-5-formamido-4-imidazolecarboxamide. 10-Formyltetrahydrofolate + 1-(5'-Phosphoribosyl)-5-amino-4-imidazolecarboxamide <=> Tetrahydrofolate + 1-(5'-Phosphoribosyl)-5-formamido-4-imidazolecarboxamide (R04560, EC 2.1.2.3). Catalysed by phosphoribosylaminoimidazolecarboxamide formyltransferase / IMP cyclohydrolase: LOCK908_1841.
N6-Acetyl-LL-2,6-diaminoheptanedioate <=> N-Acetyl-L-2-amino-6-oxopimelate. N6-Acetyl-LL-2,6-diaminoheptanedioate + 2-Oxoglutarate <=> N-Acetyl-L-2-amino-6-oxopimelate + L-Glutamate (R04467, EC 2.6.1.-). Catalysed by aminotransferase: LOCK908_0842, LOCK908_2231.
Links Sinigrin and Sinigrin-6-phosphate. Sinigrin + Protein N(pi)-phospho-L-histidine <=> Sinigrin-6-phosphate + Protein histidine (R13791, EC 2.7.1.-). Catalysed by beta-glucoside PTS system EIICBA component: LOCK908_0451, LOCK908_0593, LOCK908_1162, LOCK908_2251.
UDP-glucose <=> D-Glucose 1-phosphate. UTP + D-Glucose 1-phosphate <=> Diphosphate + UDP-glucose (R00289, EC 2.7.7.9). Catalysed by UTP--glucose-1-phosphate uridylyltransferase: LOCK908_1154.
Sucrose <=> D-Fructose. Sucrose + H2O <=> D-Fructose + D-Glucose (R00801, EC 3.2.1.26). Catalysed by beta-fructofuranosidase: LOCK908_2166.
Enzyme N6-(dihydrolipoyl)lysine + NAD+ <=> Enzyme N6-(lipoyl)lysine + NADH + H+ (R07618, EC 1.8.1.4). Catalysed by dihydrolipoyl dehydrogenase: LOCK908_1374.
Sinigrin-6-phosphate + H2O <=> Allyl isothiocyanate + Sulfate + D-Glucose 6-phosphate (R13792, EC 3.2.1.86). Catalysed by 6-phospho-beta-glucosidase: LOCK908_0087, LOCK908_0166, LOCK908_0452, LOCK908_1161, LOCK908_2250.

[Other genes on the map]
LOCK908_2408: Pyruvate,phosphate dikinase [K01006; EC 2.7.9.1]
LOCK908_1696: Phosphate:acyl-ACP acyltransferase PlsX [K03621; EC 2.3.1.274]

[Modules complete in this genome]
Cysteine biosynthesis, serine => cysteine (M00021)
C10-C20 isoprenoid biosynthesis, bacteria (M00364)
Histidine biosynthesis, PRPP => histidine (M00026)
Threonine biosynthesis, aspartate => homoserine => threonine (M00018)
dTDP-L-Rha biosynthesis, Glc-1P => dTDP-L-Rha (M00793)
